KBase model GCF_000018325.1: genome-scale metabolic model of Alkaliphilus oremlandii OhILAs

The model has 969 reactions, 930 metabolites and 574 genes. Metabolites by compartment: cytosol 849, extracellular space 81.
The model file names no subsystems; reactions are grouped by the subsystem or pathway that their identifiers have in BiGG, VMH, KEGG or MetaCyc, so a group may be only a fragment of its pathway.

Subsystems (reactions, genes):
- Reactions with no subsystem: 221, 160
- Glycerophospholipid metabolism: 102, 14
- Exchange and demand reactions: 82, 0
- Transport: 59, 52
- Pyrimidine metabolism: 51, 32
- Purine metabolism: 44, 39
- Porphyrin and chlorophyll metabolism: 30, 19
- Glycine, serine and threonine metabolism: 20, 25
- Fatty acid biosynthesis: 19, 9
- Transport, Inner Membrane: 19, 28
- Arginine and proline metabolism: 17, 19
- Phenylalanine, tyrosine and tryptophan biosynthesis: 14, 8
- Cysteine and methionine metabolism: 12, 14
- Terpenoid backbone biosynthesis: 12, 9
- Amino sugar and nucleotide sugar metabolism: 12, 11
- Nicotinate and nicotinamide metabolism: 12, 10
- Ubiquinone and other terpenoid-quinone biosynthesis: 11, 3
- Glycolysis / Gluconeogenesis: 10, 14
- Valine, leucine and isoleucine degradation: 10, 5
- Pantothenate and CoA biosynthesis: 9, 5
- Alanine, aspartate and glutamate metabolism: 9, 10
- Riboflavin metabolism: 9, 1
- One carbon pool by folate: 8, 6
- Pentose phosphate pathway: 8, 8
- Thiamine metabolism: 7, 5
- Inorganic Ion Transport and Metabolism: 7, 17
- Lysine degradation: 6, 10
- Fatty acid elongation: 6, 3
- Lysine biosynthesis: 6, 4
- Peptidoglycan biosynthesis: 5, 3
- Histidine metabolism: 5, 6
- Cofactor and Prosthetic Group Biosynthesis: 5, 6
- Pyruvate metabolism: 5, 8
- Folate biosynthesis: 5, 3
- Glyoxylate and dicarboxylate metabolism: 4, 7
- Vitamin B6 metabolism: 4, 6
- Nitrogen metabolism: 4, 2
- Glycerolipid metabolism: 4, 6
- Oxidative Phosphorylation: 4, 2
- Propanoate metabolism: 4, 5
- Methane metabolism: 3, 3
- Phenylalanine metabolism: 3, 6
- D-Glutamine and D-glutamate metabolism: 3, 3
- Synthesis and degradation of ketone bodies: 3, 4
- beta-Alanine metabolism: 3, 1
- Biosynthesis of siderophore group nonribosomal peptides: 2, 4
- Benzoate degradation: 2, 2
- Tryptophan metabolism: 2, 3
- Transport, Vacuolar: 2, 1
- Fatty Acid Degradation: 2, 3
- Carbon fixation in photosynthetic organisms: 2, 3
- Aminobenzoate degradation: 2, 3
- Citric Acid Cycle: 2, 6
- Butanoate metabolism: 2, 3
- Glutathione metabolism: 2, 4
- adenosylcobalamin biosynthesis II (aerobic): 2, 1
- D-Alanine metabolism: 2, 1
- Transport, extracellular: 2, 2
- Ascorbate and aldarate metabolism: 2, 0
- superpathway of chorismate metabolism: 2, 0
- S-adenosyl-L-methionine cycle I: 1, 1
- (aminomethyl)phosphonate degradation: 1, 1
- Methionine Metabolism: 1, 1
- Cysteine Metabolism: 1, 2
- Taurine and hypotaurine metabolism: 1, 1
- spermine and spermidine degradation I: 1, 3
- Purine and Pyrimidine Biosynthesis: 1, 3
- poly(ribitol phosphate) wall teichoic acid biosynthesis I (B. subtilis): 1, 1
- Teichoic acid biosynthesis: 1, 1
- superpathway of phospholipid biosynthesis I (bacteria): 1, 2
- Galactose metabolism: 1, 1
- Naphthalene degradation: 1, 1
- Citrate cycle (TCA cycle): 1, 2
- Lipoic acid metabolism: 1, 1
- superoxide radicals degradation: 1, 1
- Oxidoreduction of electron transfer metabolites: 1, 1
- rubber biosynthesis: 1, 2
- Fructose and mannose metabolism: 1, 1
- molybdenum cofactor biosynthesis: 1, 1
- ATP biosynthesis: 1, 6
- ophiobolin F biosynthesis: 1, 1
- enterobacterial common antigen biosynthesis: 1, 2
- aerobic respiration I (cytochrome c): 1, 6
- Quinone Biosynthesis: 1, 1
- Selenocompound metabolism: 1, 1
- Central Metabolism: 1, 10
- Carbon fixation pathways in prokaryotes: 1, 6
- Channel-type facilitator: 1, 6
- Styrene degradation: 1, 2
- Nucleotide Metabolism: 1, 1
- superpathway of histidine, purine, and pyrimidine biosynthesis: 1, 3
- sedoheptulose bisphosphate bypass: 1, 1
- L-valine degradation I: 1, 0
- L-leucine degradation I: 1, 0
- Valine, leucine, and isoleucine metabolism: 1, 0
- Fatty Acid Metabolism: 1, 0
- Starch and sucrose metabolism: 1, 0
- trehalose biosynthesis I: 1, 0
- L-isoleucine degradation I: 1, 0
- Toluene degradation: 1, 0
- Threonine and Lysine Metabolism: 1, 0
- Pentose and glucuronate interconversions: 1, 0
- L-lysine biosynthesis I: 1, 0

Biomass reaction GramPositiveBiomass auto biomass: 41.2914 ATP + 0.00793966 NAD + 0.00793966 NADP + 0.00793966 CoA + 0.00793966 FAD + 0.00793966 Pyridoxal phosphate + 0.00793966 S-Adenosyl-L-methionine + 0.261005 L-Glutamate + 0.00793966 Heme + 0.00793966 Mn2+ + 0.409331 Glycine + 0.00793966 Zn2+ + 0.267561 L-Alanine + 0.0424026 GTP + 0.323695 L-Lysine + 0.148326 L-Aspartate + 0.00793966 GSH + 0.00793966 Sulfate + 0.193398 L-Arginine + 0.0261242 CTP + 0.261005 L-Glutamine + 0.216753 L-Serine + 0.00793966 TPP + 0.00793966 Cu2+ + 0.113498 L-Methionine + 0.0282247 UTP + 0.00793966 Ca2+ + 0.0544956 L-Tryptophan + 0.176189 L-Phenylalanine + 41.257 H+ + 0.11104 L-Tyrosine + 0.056954 L-Cysteine + 0.00793966 Tetrahydrofolate + 0.00793966 Cl- + 0.34746 L-Leucine + 0.0171208 dATP + 0.00793966 Putrescine + 0.0819482 L-Histidine + 0.161028 L-Proline + 0.148326 L-Asparagine + 0.00793966 Co2+ + 0.307716 L-Valine + 0.186842 L-Threonine + 0.00793966 Calomide + 0.00793966 10-Formyltetrahydrofolate + 0.00793966 K+ + 0.00793966 Riboflavin + 0.00975642 dGTP + 0.00793966 Mg + 0.00793966 Spermidine + 0.270429 L-Isoleucine + 0.00793966 5-Methyltetrahydrofolate + 0.00975642 dCTP + 0.0171208 TTP + 0.00793966 Siroheme + 0.00180606 Bactoprenyl diphosphate + 0.00793966 Fe2+ + 0.00793966 fe3 + 0.00180606 tcam + 0.00793966 ACP + 0.00793966 2-Demethylmenaquinone 8 + 0.00793966 Menaquinone 8 + 0.00858713 phosphatidylethanolamine dioctadecanoyl + 0.00858713 Phosphatidylglycerol dioctadecanoyl + 0.00793966 Ubiquinone-8 + 0.00180606 Peptidoglycan polymer (n subunits) + 0.00180606 glycerol teichoic acid (n=45), linked, unsubstituted + 0.00180606 glycerol teichoic acid (n=45), linked, D-ala substituted + 0.00180606 glycerol teichoic acid (n=45), linked, glucose substituted + 0.00858713 Diisoheptadecanoylphosphatidylethanolamine + 0.00858713 Dianteisoheptadecanoylphosphatidylethanolamine + 0.00858713 Diisoheptadecanoylphosphatidylglycerol + 0.00858713 Dianteisoheptadecanoylphosphatidylglycerol + 0.00180606 Stearoyllipoteichoic acid (n=24), linked, unsubstituted + 0.00180606 Isoheptadecanoyllipoteichoic acid (n=24), linked, unsubstituted + 0.00180606 Anteisoheptadecanoyllipoteichoic acid (n=24), linked, unsubstituted + 0.00180606 Stearoyllipoteichoic acid (n=24), linked, glucose substituted + 0.00180606 Isoheptadecanoyllipoteichoic acid (n=24), linked, glucose substituted + 0.00180606 Anteisoheptadecanoyllipoteichoic acid (n=24), linked, glucose substituted + 0.00180606 Stearoyllipoteichoic acid (n=24), linked, N-acetyl-D-glucosamine + 0.00180606 Isoheptadecanoyllipoteichoic acid (n=24), linked, N-acetyl-D-glucosamine + 0.00180606 Anteisoheptadecanoyllipoteichoic acid (n=24), linked, N-acetyl-D-glucosamine + 0.00180606 Stearoyllipoteichoic acid (n=24), linked, D-alanine substituted + 0.00180606 Isoheptadecanoyllipoteichoic acid (n=24), linked, D-alanine substituted + 0.00180606 Anteisoheptadecanoyllipoteichoic acid (n=24), linked, D-alanine substituted + 0.00858713 Stearoylcardiolipin (B. subtilis) + 0.00858713 Isoheptadecanoylcardiolipin (B. subtilis) + 0.00858713 Anteisoheptadecanoylcardiolipin (B. subtilis) + Protein biosynthesis + DNA replication + RNA transcription => 45.354 H2O + 41.257 ADP + 41.2491 Phosphate + 0.184901 PPi + 0.00793966 Dimethylbenzimidazole + 0.00793966 Cobinamide + Biomass + 0.00793966 apo-ACP + 0.00722423 Peptidoglycan polymer (n-1 subunits)